AGORA2 Staphylococcus aureus subsp aureus 21269: Purine synthesis
Organism: Staphylococcus aureus subsp aureus 21269
11 reactions and 13 genes.

1. adenylsuccinate lyase (ADSL1r), EC 4.3.2.2
   N6-(1,2-Dicarboxyethyl)-AMP <-> AMP + Fumarate  (cytosol)
   Genes: SA21269_RS09720

2. adenylosuccinate lyase (ADSL2r), EC 4.3.2.2
   (S)-2-[5-Amino-1-(5-phospho-D-ribosyl)imidazole-4-carboxamido]succinate <-> 5-Amino-1-(5-Phospho-D-ribosyl)imidazole-4-carboxamide + Fumarate  (cytosol)
   Genes: SA21269_RS09720

3. Phosphoribosylaminoimidazolecarboxamide Formyltransferase (AICART), EC 2.1.2.3
   10-Formyltetrahydrofolate + 5-Amino-1-(5-Phospho-D-ribosyl)imidazole-4-carboxamide <-> 5-Formamido-1-(5-phospho-D-ribosyl)imidazole-4-carboxamide + 5,6,7,8-Tetrahydrofolate  (cytosol)
   Genes: 904749.3.1324_12.peg

4. IMP Cyclohydrolase (IMPC), EC 2.1.2.3, 3.5.4.10
   Water + IMP <-> 5-Formamido-1-(5-phospho-D-ribosyl)imidazole-4-carboxamide  (cytosol)
   Genes: 904749.3.1324_12.peg

5. Glutamine Phosphoribosyldiphosphate Amidotransferase (GLUPRT), EC 2.4.2.14
   L-glutamine + Water + 5-Phospho-alpha-D-ribose 1-diphosphate -> L-glutamate + Diphosphate + 5-Phospho-beta-D-ribosylamine  (cytosol)
   Genes: 904749.3.1328.peg

6. phosphoribosylglycinamide synthetase (PRAGS), EC 6.3.4.13
   ATP + Glycine + 5-Phospho-beta-D-ribosylamine -> ADP + N1-(5-Phospho-D-ribosyl)glycinamide + proton + hydrogenphosphate  (cytosol)
   Genes: 904749.3.1323.peg

7. phosphoribosylglycinamide formyltransferase, irreversible (GARFTi), EC 2.1.2.2
   10-Formyltetrahydrofolate + N1-(5-Phospho-D-ribosyl)glycinamide -> N2-Formyl-N1-(5-phospho-D-ribosyl)glycinamide + proton + 5,6,7,8-Tetrahydrofolate  (cytosol)
   Genes: 904749.3.1325_3.peg or 904749.3.1326_3.peg

8. Phosphoribosylformylglycinamidine Synthase (PRFGS), EC 6.3.5.3
   ATP + N2-Formyl-N1-(5-phospho-D-ribosyl)glycinamide + L-glutamine + Water -> ADP + 2-(Formamido)-N1-(5-phospho-D-ribosyl)acetamidine + L-glutamate + proton + hydrogenphosphate  (cytosol)
   Genes: 904749.3.1329_5.peg or 904749.3.1330_6.peg or 904749.3.1331_7.peg

9. phosphoribosylaminoimidazole synthase (PRAIS), EC 6.3.3.1
   ATP + 2-(Formamido)-N1-(5-phospho-D-ribosyl)acetamidine -> ADP + 5-amino-1-(5-phospho-D-ribosyl)imidazole + 2 proton + hydrogenphosphate  (cytosol)
   Genes: 904749.3.1327_8.peg

10. Phosphoribosylaminoimidazole carboxylase (AIRC4), EC 4.1.1.21
   5-amino-1-(5-phospho-D-ribosyl)imidazole + ATP + Bicarbonate -> 5-amino-1-(5-phospho-D-ribosyl)imidazole-4-carboxylate + ADP + proton + hydrogenphosphate  (cytosol)
   Genes: 904749.3.1333_9.peg or 904749.3.1334_22.peg

11. phosphoribosylaminoimidazolesuccinocarboxamide synthase (PRASCSi), EC 6.3.2.6
   5-amino-1-(5-phospho-D-ribosyl)imidazole-4-carboxylate + L-aspartate + ATP -> (S)-2-[5-Amino-1-(5-phospho-D-ribosyl)imidazole-4-carboxamido]succinate + ADP + proton + hydrogenphosphate  (cytosol)
   Genes: 904749.3.1332_10.peg